Pyrimidine catabolism in Helicobacter pylori GAM260Bi
Subsystem of AGORA2 Helicobacter pylori GAM260Bi, a genome-scale metabolic model of Helicobacter pylori GAM260Bi, version 2.01. It holds 7 reactions and 5 genes.
Reactions are grouped by the subsystem they have in other AGORA2 strains.

- 2-Deoxy-5-hydroxymethylcytidine-5-diphosphate + ATP <=> 2-Deoxy-5-hydroxymethylcytidine-5-triphosphate + ADP in the cytoplasm. ATP:2-deoxy-5-hydroxymethylcytidine-5-diphosphate phosphotransferase, encoded by WP_000813752.1.
- Cytidine + H2O + H+ => Ammonium + Uridine in the cytoplasm. Cytidine Deaminase (EC 3.5.4.5), encoded by HMPREF1417_RS04800.
- Deoxycytidine + H2O + H+ => Deoxyuridine + Ammonium in the cytoplasm. Deoxycytidine Deaminase (EC 3.5.4.5), encoded by HMPREF1417_RS04800.
- dUTP + H2O => dUMP + H+ + Diphosphate in the cytoplasm. DUTP Diphosphatase (EC 3.6.1.-, 3.6.1.23, 3.6.1.9), encoded by HMPREF1417_RS08850.
- dUMP + H2O => Deoxyuridine + phosphate in the cytoplasm. 5-Nucleotidase (dUMP) (EC 3.1.3.5, 3.1.3.89), encoded by HMPREF1417_RS04460.
- 5,6-dihydrouracil + NAD+ => H+ + NADH + uracil in the cytoplasm. 5, 6-Dihydrouracil:NAD+ Oxidoreductase (EC 1.3.1.1), encoded by WP_001953727.1.
- H+ + NADH + Thymine => 5,6-dihydrothymine + NAD+ in the cytoplasm. 5, 6-Dihydrothymine:NAD+ Oxidoreductase (EC 1.3.1.1), encoded by WP_001953727.1.